795 (SBRG/Pseudomonas_putida_GEMs): Lipopolysaccharide/O-antigen Biosynthesis
Organism: an organism or community that the file does not name
4 reactions and 5 genes.
The model file names no subsystems; reactions are grouped by the subsystem or pathway that their identifiers have in BiGG, VMH, KEGG or MetaCyc, so a group may be only a fragment of its pathway.

1. UDP N acetylglucosamine acyltransferase hydroxydecanoyl (UAGAAT2), EC 2.3.1.129
   (R)-3-Hydroxydecanoyl-[acyl-carrier protein] + UDP-N-acetyl-D-glucosamine ⇌ Acyl carrier protein + UDP 3 O 3 hydroxydecanoyl N acetylglucosamine  (cytosol)
   Genes: PP_1915 and PP_1603

2. UDP 3 O acetylglucosamine deacetylase hydroxydecanoil (UHGADA2)
   H2O + UDP 3 O 3 hydroxydecanoyl N acetylglucosamine → Acetate + UDP 3 O 3 hydroxydecanoyl D glucosamine  (cytosol)
   Genes: PP_1343

3. UDP 3 O 3 hydroxymyristoyl glucosamine acyltransferase (U23GAAT2)
   (R)-3-Hydroxydodecanoyl-[acyl-carrier protein] + UDP 3 O 3 hydroxydecanoyl D glucosamine → Acyl carrier protein + H+ + UDP 2 3 3 hydroxydode decanoyl glucosamine  (cytosol)
   Genes: PP_1601

4. Lipid A disaccaride synthase (LPADSS2), EC 2.4.1.182
   2 3 3 hydroxydode decanoyl beta D glucosaminyl 1 phosphate + UDP 2 3 3 hydroxydode decanoyl glucosamine → H+ + Lipid A Disaccharide dode and decanoyl + UDP  (cytosol)
   Genes: PP_1604